Organism: Bos taurus
Category: Metabolite Pathway / Metabolic
Propagated by homology from SMP0021918

Summary:
A triglyceride (TG, triacylglycerol, TAG, or triacylglyceride) is an ester derived from glycerol and three fatty acids. Triglycerides are the main constituents of body fat in humans and other animals, as well as vegetable fat. They are also present in the blood to enable the bidirectional transference of adipose fat and blood glucose from the liver, and are a major component of human skin oils. (Wikipedia) De novo biosynthesis of triglycerides is also known as the phosphatidic acid pathway, and it is mainly associated with the liver and adipose tissue. All membrane-localized enzymes are coloured dark green in the image. First, dihydroxyacetone phosphate (or glycerone phosphate) from glycolysis is used by the cytosolic enzyme glycerol-3-phosphate dehydrogenase [NAD(+)] to synthesize sn-glycerol 3-phosphate. Second, the mitochondrial outer membrane enzyme glycerol-3-phosphate acyltransferase esterifies an acyl-group to the sn-1 position of sn-glycerol 3-phosphate to form 1-acyl-sn-glycerol 3-phosphate (lysophosphatidic acid or LPA). The next three steps are localized to the endoplasmic reticulum membrane. The enzyme 1-acyl-sn-glycerol-3-phosphate acyltransferase converts LPA into phosphatidic acid (1,2-diacyl-sn-glycerol 3-phosphate) by esterifying an acyl-group to the sn-2 position of the glycerol backbone. Next, magnesium-dependent phosphatidate phosphatase catalyzes the conversion of phosphatidic acid into diacylglycerol. Last, the enzyme diacylglycerol O-acyltransferase synthesizes triacylglycerol from diacylglycerol and a fatty acyl-CoA.

Proteins:
Glycerol-3-phosphate dehydrogenase [NAD(+)], cytoplasmic (GPD1, Q5EA88)

Metabolites:
cis-Vaccenoyl-CoA; Coenzyme A; DG(18:1(11Z)/24:1(15Z)/0:0); Dihydroxyacetone phosphate; Eicosapentaenoyl-CoA; Glycerol 3-phosphate; Hydrogen Ion; LysoPA(18:1(11Z)/0:0); NAD; NADH; Nervonoyl-CoA; PA(18:1(11Z)/24:1(15Z)); Phosphate; TG(18:1(11Z)/24:1(15Z)/20:5(5Z,8Z,11Z,14Z,17Z)); Water

Reactions among these elements:
1. Dihydroxyacetone phosphate + NADH => Glycerol 3-phosphate + NAD; enzyme: Glycerol-3-phosphate dehydrogenase [NAD(+)], cytoplasmic (GPD1)
2. cis-Vaccenoyl-CoA + Glycerol 3-phosphate => Coenzyme A + LysoPA(18:1(11Z)/0:0); enzyme: Glycerol-3-phosphate acyltransferase (GNPAT), glycerol-3-phosphate acyltransferase
3. LysoPA(18:1(11Z)/0:0) + Nervonoyl-CoA => Coenzyme A + PA(18:1(11Z)/24:1(15Z)); enzyme: 1-Acyl-sn-glycerol-3-phosphate acyltransferase (AGPAT1)
4. PA(18:1(11Z)/24:1(15Z)) + Water => DG(18:1(11Z)/24:1(15Z)/0:0) + Phosphate; enzyme: Phosphatidate phosphatase
5. DG(18:1(11Z)/24:1(15Z)/0:0) + Eicosapentaenoyl-CoA => TG(18:1(11Z)/24:1(15Z)/20:5(5Z,8Z,11Z,14Z,17Z)) + Coenzyme A; enzyme: Diacylglycerol O-acyltransferase

References:
PMID 16305752, PMID 16276094, PMID 11860120, PMID 19393038, PMID 11827942, PMID 12077321

Pathway: De Novo Triacylglycerol Biosynthesis TG(18:1(11Z)/24:1(15Z)/20:5(5Z,8Z,11Z,14Z,17Z)) (SMP0154864)